One subsystem of . (ModelSEED/MicrobiomeNotebooks), a genome-scale metabolic model of Veillonella dispar ATCC 17748: 17 reactions and 13 genes.
The model file names no subsystems; reactions are grouped by the subsystem or pathway that their identifiers have in BiGG, VMH, KEGG or MetaCyc, so a group may be only a fragment of its pathway.

- Dihydroneopterin <=> Glycolaldehyde + 6-hydroxymethyl dihydropterin in the cytosol. 2-amino-4-hydroxy-6-(D-erythro-1,2,3-trihydroxypropyl)-7,8-dihydropteridine glycolaldehyde-lyase (EC 4.1.2.25), encoded by NBPJEL_07150.
- ATP + 6-hydroxymethyl dihydropterin => AMP + H+ + 2-Amino-4-hydroxy-6-hydroxymethyl-7-8-dihydropteridinediphosphate in the cytosol. ATP:2-amino-4-hydroxy-6-hydroxymethyl-7,8-dihydropteridine 6'-pyrophosphotransferase (EC 2.7.6.3), encoded by NBPJEL_07145.
- ABEE + 2-Amino-4-hydroxy-6-hydroxymethyl-7-8-dihydropteridinediphosphate => PPi + H+ + Dihydropteroate in the cytosol. 2-amino-4-hydroxy-6-hydroxymethyl-7,8-dihydropteridine-diphosphate:4-aminobenzoate 2-amino-4-hydroxydihydropteridine-6-methenyltransferase (EC 2.5.1.15), encoded by NBPJEL_07155 or NBPJEL_07145.
- ABEE + 6-hydroxymethyl dihydropterin <=> H2O + Dihydropteroate in the cytosol. 2-amino-4-hydroxy-6-hydroxymethyl-7,8-dihydropteridine:4-aminobenzoate 2-amino-4-hydroxydihydropteridine-6-methenyltransferase (EC 2.5.1.15), encoded by NBPJEL_07155 or NBPJEL_07145.
- ATP + L-Glutamate + Dihydropteroate => ADP + Phosphate + H+ + Dihydrofolate in the cytosol. 7,8-dihydropteroate:L-glutamate ligase (ADP-forming) (EC 6.3.2.12, 6.3.2.17), encoded by NBPJEL_03085 and NBPJEL_03085.
- NADH + H+ + Dihydrobiopterin <=> NAD + Tetrahydrobiopterin in the cytosol. 5,6,7,8-tetrahydrobiopterin:NAD+ oxidoreductase (EC 1.5.1.34, 1.6.99.7), encoded by NBPJEL_01525.
- NADPH + H+ + Dihydrobiopterin <=> NADP + Tetrahydrobiopterin in the cytosol. 5,6,7,8-tetrahydrobiopterin:NADP+ oxidoreductase (EC 1.5.1.34), encoded by NBPJEL_01525.
- ADC => Pyruvate + H+ + ABEE in the cytosol. 4-amino-4-deoxychorismate pyruvate-lyase (EC 4.1.3.38), encoded by NBPJEL_03475.
- H2O + GTP => Formamidopyrimidine nucleoside triphosphate in the cytosol. GTP 8,9-hydrolase (EC 3.5.4.16), encoded by NBPJEL_03390 or NBPJEL_07160.
- H2O + Formamidopyrimidine nucleoside triphosphate <=> Formate + H+ + 2,5-Diaminopyrimidine nucleoside triphosphate in the cytosol. formamidopyrimidine nucleoside triphosphate amidohydrolase (EC 3.5.4.16), encoded by NBPJEL_03390 or NBPJEL_07160.
- 2,5-Diaminopyrimidine nucleoside triphosphate <=> 2,5-Diamino-6-(5'-triphosphoryl-3',4'-trihydroxy-2'-oxopentyl)- amino-4-oxopyrimidine in the cytosol. 2,5-Diaminopyrimidine nucleoside triphosphate mutase (EC 3.5.4.16), encoded by NBPJEL_03390 or NBPJEL_07160.
- 2,5-Diamino-6-(5'-triphosphoryl-3',4'-trihydroxy-2'-oxopentyl)- amino-4-oxopyrimidine => H2O + 7,8-Dihydroneopterin 3'-triphosphate in the cytosol. 2-Amino-4-hydroxy-6-(erythro-1,2,3-trihydroxypropyl) dihydropteridine triphosphate hydrolase (EC 3.5.4.16), encoded by NBPJEL_03390 or NBPJEL_07160 or NBPJEL_03405.
- H2O + 7,8-Dihydroneopterin 3'-triphosphate <=> H+ + Acetaldehyde + Triphosphate + 2-amino-4-oxo-3,4,5,6,7,8-hexahydropteridine-6-carboxylate in the cytosol. 7,8-dihydroneopterin 3'-triphosphate acetaldehyde-lyase (6-carboxy-5,6,7,8-tetrahydropterin and triphosphate-forming) (EC 4.1.2.50), encoded by NBPJEL_03380.
- H+ + 2-amino-4-oxo-3,4,5,6,7,8-hexahydropteridine-6-carboxylate => NH3 + 2-amino-4-oxo-4,7-dihydro-3H-pyrrolo[2,3-d]pyrimidine-5-carboxylate in the cytosol. 6-carboxy-5,6,7,8-tetrahydropterin ammonia-lyase (EC 4.3.99.3), encoded by NBPJEL_03385.
- ATP + NH3 + 2-amino-4-oxo-4,7-dihydro-3H-pyrrolo[2,3-d]pyrimidine-5-carboxylate => H2O + ADP + Phosphate + H+ + 7-Cyano-7-deazaguanine in the cytosol. 7-carboxy-7-carbaguanine:ammonia ligase (ADP-forming) (EC 6.3.4.20), encoded by NBPJEL_08315.
- 2 NADP + Base Q <=> 2 NADPH + 3 H+ + 7-Cyano-7-deazaguanine in the cytosol. 7-aminomethyl-7-carbaguanine:NADP+ oxidoreductase (EC 1.7.1.13), encoded by NBPJEL_00670.
- ATP + L-Glutamate + Tetrahydrofolate => ADP + Phosphate + H+ + THF-L-glutamate in the cytosol. Tetrahydrofolate:L-glutamate gamma-ligase (ADP-forming) (EC 6.3.2.17), encoded by NBPJEL_03085.

Genes: NBPJEL_07155, NBPJEL_07145, NBPJEL_07150, NBPJEL_03390, NBPJEL_07160, NBPJEL_03405, NBPJEL_01525, NBPJEL_03475, NBPJEL_03085, NBPJEL_00670, NBPJEL_08315, NBPJEL_03385, NBPJEL_03380

Subsystem: Folate biosynthesis